SRR9274967.asm1 (Gibbons-Lab/2021_microbiome_course_data): Butanoate metabolism
Organism: an organism or community that the file does not name
13 reactions and 8 genes.
The model file names no subsystems; reactions are grouped by the subsystem or pathway that their identifiers have in BiGG, VMH, KEGG or MetaCyc, so a group may be only a fragment of its pathway.

1. Alcohol dehydrogenase (butanol) NADP depnedent (ALCD4y), EC 1.1.1.-, 1.1.1.1, 1.1.1.188, 1.1.1.2, 1.1.1.21
   Butanol + NADP+ → Butanal + H+ + NADPH  (cytosol)
   Genes: k141_39_24
   KEGG R03545; MetaNetX MNXR95729

2. Butanol synthase (BTS), EC 1.1.1.-
   Butanal + H+ + NADH ⇌ 1-Butanol + NAD+  (cytosol)
   Genes: k141_39_24
   Rhea 33199, 33200; KEGG R03544; MetaNetX MNXR95728

3. Butanol synthase (NADPH) (BTS_nadph), EC 1.1.1.-, 1.1.1.1, 1.1.1.188, 1.1.1.2, 1.1.1.21
   Butanal + H+ + NADPH → 1-Butanol + NADP+  (cytosol)
   Genes: k141_39_24 or k141_45_51
   KEGG R03545; MetaNetX MNXR95729

4. 3-HYDROXYBUTYRATE-DEHYDROGENASE-RXN (BDH), EC 1.1.1.30
   (R)-3-Hydroxybutanoate + NAD+ ⇌ Acetoacetate + H+ + NADH  (cytosol)
   Genes: k141_19_52
   Rhea 20521, 20522; KEGG R01361; MetaNetX MNXR96232

5. BNOCA
   Butanoyl-CoA + H+ + NADPH → Butanal + CoA + NADP+  (cytosol)
   Genes: k141_39_24

6. Butyryl-coA reductase (NADH) (BTCOARx), EC 1.2.1.10, 1.2.1.57, 1.2.1.87
   Butanoyl-CoA + H+ + NADH → Butanal + CoA + NAD+  (cytosol)
   Genes: k141_39_24
   Rhea 22968, 22969; KEGG R01172; MetaNetX MNXR96320

7. R R  butanediol dehydrogenase (BTDD_RR), EC 1.1.1.4
   R R 2 3 Butanediol + NAD+ ⇌ R Acetoin + H+ + NADH  (cytosol)
   Genes: k141_62_7
   MetaNetX MNXR96327

8. Butyrate kinase (BUTKr), EC 2.7.2.7
   ATP + Butyrate (n-C4:0) ⇌ ADP + Butanoyl phosphate  (cytosol)
   MetaNetX MNXR96349

9. Phosphate butyryltransferase (PBUTT), EC 2.3.1.19
   Butanoyl-CoA + Phosphate ⇌ Butanoyl phosphate + CoA  (cytosol)
   Genes: k141_37_13
   Rhea 20892, 20893; KEGG R01174; MetaNetX MNXR102390

10. 3-Hydroxybutanoyl-CoA:NADP+ oxidoreductase (HBCO_nadp), EC 1.1.1.157, 1.1.1.35
   Acetoacetyl-CoA + H+ + NADPH ⇌ (S)-3-Hydroxybutanoyl-CoA + NADP+  (cytosol)
   Genes: k141_16_70
   Rhea 16197, 16198; KEGG R01976; MetaNetX MNXR100565

11. HCO3 equilibration reaction (HCO3E), EC 4.2.1.1
   CO2 + H2O ⇌ H+ + Bicarbonate  (cytosol)
   Genes: k141_2_61 (can also be spontaneous)
   Rhea 10748, 10749; KEGG R00132, R10092; MetaNetX MNXR100482

12. HMGL_2
   Hydroxymethylglutaryl CoA → Acetoacetate + Acetyl-CoA  (cytosol)
   Genes: k141_16_70

13. AAAN
   Acetaldehyde + Acetyl-CoA + H+ + NADH ⇌ S-acetoin + CoA + NAD+  (cytosol)
   Genes: k141_37_116

Genes: k141_37_116, k141_39_24, k141_19_52, k141_62_7, k141_45_51, k141_16_70, k141_2_61, k141_37_13